# Carbon metabolism - Neomicrococcus aestuarii
KEGG pathway nae01200
Organism: Neomicrococcus aestuarii (Prokaryotes > Bacteria > Actinomycetota > Neomicrococcus)
Projected from a reference pathway through KEGG orthologs, so not all of it need apply to this organism.
Class: Pathway map

## Pentose phosphate pathway (Pentose phosphate cycle) (module M00004, complete in this genome)
(1) beta-D-Glucose 6-phosphate => D-Glucono-1,5-lactone 6-phosphate. beta-D-Glucose 6-phosphate + NADP+ <=> D-Glucono-1,5-lactone 6-phosphate + NADPH + H+ (R02736, EC 1.1.1.363, 1.1.1.49). Catalysed by glucose-6-phosphate 1-dehydrogenase: BHE16_01765, BHE16_03135. Alternatively: beta-D-Glucose 6-phosphate + NAD+ <=> D-Glucono-1,5-lactone 6-phosphate + NADH + H+ (R10907, EC 1.1.1.363). Catalysed by glucose-6-phosphate 1-dehydrogenase: BHE16_01765, BHE16_03135.
(2) D-Glucono-1,5-lactone 6-phosphate => 6-Phospho-D-gluconate. D-Glucono-1,5-lactone 6-phosphate + H2O <=> 6-Phospho-D-gluconate (R02035, EC 3.1.1.31). Catalysed by 6-phosphogluconolactonase: BHE16_09090.
(3) 6-Phospho-D-gluconate => D-Ribulose 5-phosphate. 6-Phospho-D-gluconate + NADP+ <=> D-Ribulose 5-phosphate + CO2 + NADPH + H+ (R01528, EC 1.1.1.44). Catalysed by 6-phosphogluconate dehydrogenase: BHE16_01885, BHE16_08245. Alternatively: 6-Phospho-D-gluconate + NAD+ <=> D-Ribulose 5-phosphate + CO2 + NADH + H+ (R10221, EC 1.1.1.343). Catalysed by 6-phosphogluconate dehydrogenase: BHE16_01885, BHE16_08245.
(4) D-Ribulose 5-phosphate <=> D-Xylulose 5-phosphate (R01529, EC 5.1.3.1). Catalysed by ribulose-phosphate 3-epimerase: BHE16_00830.
(5) From the product of step 3: D-Ribulose 5-phosphate <=> D-Ribose 5-phosphate. D-Ribose 5-phosphate <=> D-Ribulose 5-phosphate (R01056, EC 5.3.1.6). Catalysed by ribose 5-phosphate isomerase B: BHE16_02010.
(6) D-Ribose 5-phosphate + D-Xylulose 5-phosphate <=> Sedoheptulose 7-phosphate + D-Glyceraldehyde 3-phosphate. Sedoheptulose 7-phosphate + D-Glyceraldehyde 3-phosphate <=> D-Ribose 5-phosphate + D-Xylulose 5-phosphate (R01641, EC 2.2.1.1). Catalysed by transketolase: BHE16_03120.
(7) Sedoheptulose 7-phosphate + D-Glyceraldehyde 3-phosphate <=> D-Erythrose 4-phosphate + D-Fructose 6-phosphate (R08575, EC 2.2.1.2). Catalysed by transaldolase: BHE16_03125.
(8) D-Erythrose 4-phosphate + D-Xylulose 5-phosphate <=> D-Fructose 6-phosphate + D-Glyceraldehyde 3-phosphate. D-Fructose 6-phosphate + D-Glyceraldehyde 3-phosphate <=> D-Erythrose 4-phosphate + D-Xylulose 5-phosphate (R01067, EC 2.2.1.1). Catalysed by transketolase: BHE16_03120.
(9) D-Fructose 6-phosphate <=> alpha-D-Glucose 6-phosphate. alpha-D-Glucose 6-phosphate <=> D-Fructose 6-phosphate (R13199, EC 5.3.1.9). Catalysed by glucose-6-phosphate isomerase: BHE16_03130.
(10) alpha-D-Glucose 6-phosphate <=> beta-D-Glucose 6-phosphate (R02739, EC 5.3.1.9). Catalysed by glucose-6-phosphate isomerase: BHE16_03130.

## Glycolysis (Embden-Meyerhof pathway), glucose => pyruvate (module M00001, complete in this genome)
(1) alpha-D-Glucose => alpha-D-Glucose 6-phosphate. ATP + alpha-D-Glucose <=> ADP + alpha-D-Glucose 6-phosphate (R01786, EC 2.7.1.2). Catalysed by glucokinase: BHE16_03385. Alternatively: Polyphosphate + alpha-D-Glucose <=> Polyphosphate + alpha-D-Glucose 6-phosphate (R02189, EC 2.7.1.63). Catalysed by polyphosphate glucokinase: BHE16_00470.
(2) alpha-D-Glucose 6-phosphate <=> D-Fructose 6-phosphate. Reaction R13199 (BHE16_03130), as in step 9 of module M00004.
(3) D-Fructose 6-phosphate => D-Fructose 1,6-bisphosphate. ATP + D-Fructose 6-phosphate <=> ADP + D-Fructose 1,6-bisphosphate (R00756, EC 2.7.1.11). Catalysed by ATP-dependent phosphofructokinase / diphosphate-dependent phosphofructokinase: BHE16_11325.
(4) D-Fructose 1,6-bisphosphate <=> Glycerone phosphate + D-Glyceraldehyde 3-phosphate (R01068, EC 4.1.2.13). Catalysed by fructose-bisphosphate aldolase, class II: BHE16_07065.
(5) Glycerone phosphate <=> D-Glyceraldehyde 3-phosphate. D-Glyceraldehyde 3-phosphate <=> Glycerone phosphate (R01015, EC 5.3.1.1). Catalysed by triosephosphate isomerase (TIM): BHE16_03150.
(6) D-Glyceraldehyde 3-phosphate <=> 3-Phospho-D-glyceroyl phosphate. D-Glyceraldehyde 3-phosphate + Orthophosphate + NAD+ <=> 3-Phospho-D-glyceroyl phosphate + NADH + H+ (R01061, EC 1.2.1.12). Catalysed by glyceraldehyde 3-phosphate dehydrogenase (phosphorylating): BHE16_01925, BHE16_03160.
(7) 3-Phospho-D-glyceroyl phosphate <=> 3-Phospho-D-glycerate. ATP + 3-Phospho-D-glycerate <=> ADP + 3-Phospho-D-glyceroyl phosphate (R01512, EC 2.7.2.3). Catalysed by phosphoglycerate kinase: BHE16_03155.
(8) 3-Phospho-D-glycerate <=> 2-Phospho-D-glycerate. 2-Phospho-D-glycerate <=> 3-Phospho-D-glycerate (R01518, EC 5.4.2.11). Catalysed by 2,3-bisphosphoglycerate-dependent phosphoglycerate mutase: BHE16_06150.
(9) 2-Phospho-D-glycerate <=> Phosphoenolpyruvate. 2-Phospho-D-glycerate <=> Phosphoenolpyruvate + H2O (R00658, EC 4.2.1.11). Catalysed by enolase 1/2/3: BHE16_05365.
(10) Phosphoenolpyruvate => Pyruvate. ATP + Pyruvate <=> ADP + Phosphoenolpyruvate (R00200, EC 2.7.1.40). Catalysed by pyruvate kinase: BHE16_00935.

## Citrate cycle (TCA cycle, Krebs cycle) (module M00009, complete in this genome)
(1) Acetyl-CoA + Oxaloacetate <=> Citrate. Citrate + CoA <=> Acetyl-CoA + H2O + Oxaloacetate (R00351, EC 2.3.3.1, 2.3.3.5). Catalysed by citrate synthase: BHE16_11930; 2-methylcitrate synthase: BHE16_03620.
(2) Citrate => Isocitrate. Citrate <=> cis-Aconitate + H2O (R01325, EC 4.2.1.3). Catalysed by aconitate hydratase A / 2-methylisocitrate dehydratase: BHE16_00700. Then: Isocitrate <=> cis-Aconitate + H2O (R01900, EC 4.2.1.3). Catalysed by aconitate hydratase A / 2-methylisocitrate dehydratase: BHE16_00700. Alternatively: Citrate <=> Isocitrate (R01324, EC 4.2.1.3). Catalysed by aconitate hydratase A / 2-methylisocitrate dehydratase: BHE16_00700.
(3) Isocitrate => 2-Oxoglutarate. Isocitrate + NADP+ <=> Oxalosuccinate + NADPH + H+ (R01899, EC 1.1.1.42). Catalysed by isocitrate dehydrogenase: BHE16_05550. Then: Oxalosuccinate <=> 2-Oxoglutarate + CO2 (R00268, EC 1.1.1.42). Catalysed by isocitrate dehydrogenase: BHE16_05550. Alternatively: Isocitrate + NADP+ <=> 2-Oxoglutarate + CO2 + NADPH + H+ (R00267, EC 1.1.1.42). Catalysed by isocitrate dehydrogenase: BHE16_05550.
(4) 2-Oxoglutarate + Enzyme N6-(lipoyl)lysine => [Dihydrolipoyllysine-residue succinyltransferase] S-succinyldihydrolipoyllysine. 2-Oxoglutarate + Thiamin diphosphate <=> 3-Carboxy-1-hydroxypropyl-ThPP + CO2 (R00621, EC 1.2.4.2). Catalysed by multifunctional 2-oxoglutarate metabolism enzyme: kgd (BHE16_01065). Then: 3-Carboxy-1-hydroxypropyl-ThPP + Enzyme N6-(lipoyl)lysine <=> [Dihydrolipoyllysine-residue succinyltransferase] S-succinyldihydrolipoyllysine + Thiamin diphosphate (R03316, EC 1.2.4.2). Catalysed by multifunctional 2-oxoglutarate metabolism enzyme: kgd. Alternatively: 2-Oxoglutarate + Enzyme N6-(lipoyl)lysine <=> [Dihydrolipoyllysine-residue succinyltransferase] S-succinyldihydrolipoyllysine + CO2 (R01700, EC 1.2.4.2). Catalysed by multifunctional 2-oxoglutarate metabolism enzyme: kgd.
(5) [Dihydrolipoyllysine-residue succinyltransferase] S-succinyldihydrolipoyllysine => Succinyl-CoA + Enzyme N6-(dihydrolipoyl)lysine. Succinyl-CoA + Enzyme N6-(dihydrolipoyl)lysine <=> CoA + [Dihydrolipoyllysine-residue succinyltransferase] S-succinyldihydrolipoyllysine (R02570, EC 2.3.1.61). Catalysed by multifunctional 2-oxoglutarate metabolism enzyme: kgd.
(6) Enzyme N6-(dihydrolipoyl)lysine => Enzyme N6-(lipoyl)lysine. Enzyme N6-(dihydrolipoyl)lysine + NAD+ <=> Enzyme N6-(lipoyl)lysine + NADH + H+ (R07618, EC 1.8.1.4). Catalysed by dihydrolipoyl dehydrogenase: BHE16_00555.
(7) Succinyl-CoA <=> Succinate. ATP + Succinate + CoA <=> ADP + Orthophosphate + Succinyl-CoA (R00405, EC 6.2.1.5). Catalysed by succinyl-CoA synthetase alpha subunit: BHE16_05695; succinyl-CoA synthetase beta subunit: BHE16_05700.
(8) Succinate <=> Fumarate. Quinone + Succinate <=> Hydroquinone + Fumarate (R02164, EC 1.3.5.1). Catalysed by succinate dehydrogenase flavoprotein subunit: BHE16_05435; succinate dehydrogenase iron-sulfur subunit: BHE16_05440; succinate dehydrogenase cytochrome b subunit: BHE16_05425; succinate dehydrogenase membrane anchor subunit: BHE16_05430.
(9) Fumarate <=> (S)-Malate. (S)-Malate <=> Fumarate + H2O (R01082, EC 4.2.1.2). Catalysed by fumarate hydratase, class II: aspA (BHE16_05170).
(10) (S)-Malate => Oxaloacetate. (S)-Malate + Quinone <=> Oxaloacetate + Hydroquinone (R00361, EC 1.1.5.4). Catalysed by malate dehydrogenase (quinone): BHE16_01385.

## Methylcitrate cycle (module M00982, complete in this genome)
(1) Oxaloacetate + Propanoyl-CoA <=> 2-Methylcitrate. 2-Methylcitrate + CoA <=> Propanoyl-CoA + Oxaloacetate + H2O (R00931, EC 2.3.3.5). Catalysed by 2-methylcitrate synthase: BHE16_03620.
(2) 2-Methylcitrate => 2-Methyl-trans-aconitate. Reaction R11263. No gene is listed for this step.
(3) 2-Methyl-trans-aconitate => (Z)-But-2-ene-1,2,3-tricarboxylate. Reaction R11264. No gene is listed for this step.
* Alternative to steps 2-3: 2-Methylcitrate => (Z)-But-2-ene-1,2,3-tricarboxylate. 2-Methylcitrate <=> (Z)-But-2-ene-1,2,3-tricarboxylate + H2O (R04424, EC 4.2.1.79). Catalysed by 2-methylcitrate dehydratase: BHE16_03610.
(4) (Z)-But-2-ene-1,2,3-tricarboxylate <=> (2S,3R)-3-Hydroxybutane-1,2,3-tricarboxylate. (2S,3R)-3-Hydroxybutane-1,2,3-tricarboxylate <=> (Z)-But-2-ene-1,2,3-tricarboxylate + H2O (R04425, EC 4.2.1.99). Catalysed by aconitate hydratase A / 2-methylisocitrate dehydratase: BHE16_00700.
(5) (2S,3R)-3-Hydroxybutane-1,2,3-tricarboxylate <=> Succinate. (2S,3R)-3-Hydroxybutane-1,2,3-tricarboxylate <=> Pyruvate + Succinate (R00409, EC 4.1.3.30). Catalysed by isocitrate/methylisocitrate lyase: BHE16_06570; methylisocitrate lyase: BHE16_03615.
(6) Succinate <=> Fumarate. Reaction R02164 (BHE16_05435, BHE16_05440, BHE16_05425, BHE16_05430), as in step 8 of module M00009.
(7) Fumarate <=> (S)-Malate. Reaction R01082 (aspA), as in step 9 of module M00009.
(8) (S)-Malate => Oxaloacetate. Reaction R00361 (BHE16_01385), as in step 10 of module M00009.

## Glycine cleavage system (module M00621, complete in this genome)
(1) Glycine + Lipoylprotein <=> [Protein]-S8-aminomethyldihydrolipoyllysine + CO2 (R03425, EC 1.4.4.2). Catalysed by glycine cleavage system P protein (glycine dehydrogenase): BHE16_10260.
(2) [Protein]-S8-aminomethyldihydrolipoyllysine + Tetrahydrofolate <=> Dihydrolipoylprotein + 5,10-Methylenetetrahydrofolate + Ammonia (R04125, EC 2.1.2.10). Catalysed by glycine cleavage system T protein (aminomethyltransferase): BHE16_10265.
(3) Dihydrolipoylprotein => Lipoylprotein. Dihydrolipoylprotein + NAD+ <=> Lipoylprotein + NADH + H+ (R03815, EC 1.8.1.4). Catalysed by dihydrolipoyl dehydrogenase: BHE16_00555.
(4) From the substrate of step 2: Glycine + Tetrahydrofolate => Ammonia + 5,10-Methylenetetrahydrofolate. Glycine + Tetrahydrofolate + NAD+ <=> 5,10-Methylenetetrahydrofolate + Ammonia + CO2 + NADH + H+ (R01221, EC 1.4.1.27). Catalysed by glycine cleavage system P protein (glycine dehydrogenase): BHE16_10260; dihydrolipoyl dehydrogenase: BHE16_00555; glycine cleavage system T protein (aminomethyltransferase): BHE16_10265; glycine cleavage system H protein: BHE16_10270.

## Serine biosynthesis, glycerate-3P => serine (module M00020, complete in this genome)
(1) 3-Phospho-D-glycerate => 3-Phosphonooxypyruvate. 3-Phospho-D-glycerate + NAD+ <=> 3-Phosphonooxypyruvate + NADH + H+ (R01513, EC 1.1.1.95). Catalysed by D-3-phosphoglycerate dehydrogenase / 2-oxoglutarate reductase: BHE16_01435.
(2) 3-Phosphonooxypyruvate => O-Phospho-L-serine. O-Phospho-L-serine + 2-Oxoglutarate <=> 3-Phosphonooxypyruvate + L-Glutamate (R04173, EC 2.6.1.52). Catalysed by phosphoserine aminotransferase: BHE16_05830.
(3) O-Phospho-L-serine => L-Serine. O-Phospho-L-serine + H2O <=> L-Serine + Orthophosphate (R00582, EC 3.1.3.3). Catalysed by phosphoserine phosphatase: BHE16_03025.

## Phosphate acetyltransferase-acetate kinase pathway, acetyl-CoA => acetate (module M00579, complete in this genome)
(1) Acetyl-CoA <=> Acetyl phosphate. Acetyl-CoA + Orthophosphate <=> CoA + Acetyl phosphate (R00230, EC 2.3.1.8). Catalysed by phosphate acetyltransferase: BHE16_07520.
(2) Acetyl phosphate <=> Acetate. ATP + Acetate <=> ADP + Acetyl phosphate (R00315, EC 2.7.2.1). Catalysed by acetate kinase: BHE16_07525.

## Reductive pentose phosphate cycle (Calvin cycle) (module M00165, partly present)
(1) CO2 + D-Ribulose 1,5-bisphosphate => 3-Phospho-D-glycerate. Reaction R00024. No gene is listed for this step.
(2) 3-Phospho-D-glycerate <=> 3-Phospho-D-glyceroyl phosphate. Reaction R01512 (BHE16_03155), as in step 7 of module M00001.
(3) 3-Phospho-D-glyceroyl phosphate <=> D-Glyceraldehyde 3-phosphate. Reaction R01061 (BHE16_01925, BHE16_03160), as in step 6 of module M00001.
(4) D-Glyceraldehyde 3-phosphate <=> Glycerone phosphate. Reaction R01015 (BHE16_03150), as in step 5 of module M00001.
(5) D-Glyceraldehyde 3-phosphate + Glycerone phosphate <=> D-Fructose 1,6-bisphosphate. Reaction R01068 (BHE16_07065), as in step 4 of module M00001.
(6) D-Fructose 1,6-bisphosphate => D-Fructose 6-phosphate. D-Fructose 1,6-bisphosphate + H2O <=> D-Fructose 6-phosphate + Orthophosphate (R00762, EC 3.1.3.11). Catalysed by fructose-1,6-bisphosphatase II: BHE16_05155.
(7) D-Fructose 6-phosphate + D-Glyceraldehyde 3-phosphate <=> D-Erythrose 4-phosphate + D-Xylulose 5-phosphate. Reaction R01067 (BHE16_03120), as in step 8 of module M00004.
(8) D-Erythrose 4-phosphate + Glycerone phosphate => Sedoheptulose 1,7-bisphosphate. Sedoheptulose 1,7-bisphosphate <=> Glycerone phosphate + D-Erythrose 4-phosphate (R01829, EC 4.1.2.13). Catalysed by fructose-bisphosphate aldolase, class II: BHE16_07065.
(9) From the product of step 7: D-Erythrose 4-phosphate + D-Fructose 6-phosphate <=> Sedoheptulose 7-phosphate + D-Glyceraldehyde 3-phosphate. Reaction R08575 (BHE16_03125), as in step 7 of module M00004.
(10) From the product of step 8: Sedoheptulose 1,7-bisphosphate => Sedoheptulose 7-phosphate. Reaction R01845. No gene is listed for this step.
(11) Sedoheptulose 7-phosphate + D-Glyceraldehyde 3-phosphate <=> D-Ribose 5-phosphate + D-Xylulose 5-phosphate. Reaction R01641 (BHE16_03120), as in step 6 of module M00004.
(12) D-Ribose 5-phosphate <=> D-Ribulose 5-phosphate. Reaction R01056 (BHE16_02010), as in step 5 of module M00004.
(13) From the product of step 11: D-Xylulose 5-phosphate <=> D-Ribulose 5-phosphate. Reaction R01529 (BHE16_00830), as in step 4 of module M00004.
(14) D-Ribulose 5-phosphate => D-Ribulose 1,5-bisphosphate. Reaction R01523. No gene is listed for this step.

## Further reactions
* Acetyl-CoA => Malonyl-CoA. ATP + Acetyl-CoA + HCO3- <=> ADP + Orthophosphate + Malonyl-CoA (R00742, EC 6.4.1.2). Catalysed by acetyl-CoA carboxylase, biotin carboxylase subunit: BHE16_08195; acetyl-CoA/propionyl-CoA/long-chain acyl-CoA carboxylase, biotin carboxylase, biotin carboxyl carrier protein: BHE16_04775, BHE16_08630.
* Propanoyl-CoA => (S)-Methylmalonyl-CoA. ATP + Propanoyl-CoA + HCO3- <=> ADP + Orthophosphate + (S)-Methylmalonyl-CoA (R01859, EC 6.4.1.3). Catalysed by acetyl-CoA/propionyl-CoA/long-chain acyl-CoA carboxylase, biotin carboxylase, biotin carboxyl carrier protein: BHE16_04775, BHE16_08630; propionyl-CoA/long-chain acyl-CoA carboxylase carboxyl transferase subunit: BHE16_04735.
* Crotonoyl-CoA <=> (S)-3-Hydroxybutanoyl-CoA. (S)-3-Hydroxybutanoyl-CoA <=> Crotonoyl-CoA + H2O (R03026, EC 4.2.1.150). Catalysed by short-chain-enoyl-CoA hydratase: BHE16_08005.
* Acetoacetyl-CoA <=> Acetyl-CoA. 2 Acetyl-CoA <=> CoA + Acetoacetyl-CoA (R00238, EC 2.3.1.9). Catalysed by acetyl-CoA C-acetyltransferase: BHE16_02940, BHE16_09785, BHE16_11400.
* Pyruvate => Oxaloacetate. ATP + Pyruvate + HCO3- <=> ADP + Orthophosphate + Oxaloacetate (R00344, EC 6.4.1.1). Catalysed by pyruvate carboxylase: BHE16_03400.
* Glycine => L-Serine. 5,10-Methylenetetrahydrofolate + Glycine + H2O <=> Tetrahydrofolate + L-Serine (R00945, EC 2.1.2.1). Catalysed by glycine hydroxymethyltransferase: BHE16_05535, BHE16_08830.
* (S)-Malate <=> Pyruvate. (S)-Malate + NAD+ <=> Pyruvate + CO2 + NADH + H+ (R00214, EC 1.1.1.38). Catalysed by malate dehydrogenase (oxaloacetate-decarboxylating): BHE16_09825.
* Acetate => Acetyl-CoA. ATP + Acetate + CoA <=> AMP + Diphosphate + Acetyl-CoA (R00235, EC 6.2.1.1). Catalysed by acetyl-CoA synthetase: BHE16_05945, BHE16_06925, BHE16_10685.
* Formate + Tetrahydrofolate => 10-Formyltetrahydrofolate. Tetrahydrofolate + Formate + ATP <=> ADP + Orthophosphate + 10-Formyltetrahydrofolate (R00943, EC 6.3.4.3). Catalysed by formate--tetrahydrofolate ligase: BHE16_08335.
* 10-Formyltetrahydrofolate => 5,10-Methenyltetrahydrofolate. 5,10-Methenyltetrahydrofolate + H2O <=> 10-Formyltetrahydrofolate + H+ (R01655, EC 3.5.4.9). Catalysed by methylenetetrahydrofolate dehydrogenase (NADP+) / methenyltetrahydrofolate cyclohydrolase: BHE16_05530.
* 5,10-Methenyltetrahydrofolate => 5,10-Methylenetetrahydrofolate. 5,10-Methylenetetrahydrofolate + NADP+ <=> 5,10-Methenyltetrahydrofolate + NADPH (R01220, EC 1.5.1.5). Catalysed by methylenetetrahydrofolate dehydrogenase (NADP+) / methenyltetrahydrofolate cyclohydrolase: BHE16_05530.
* 5,10-Methylenetetrahydrofolate => 5-Methyltetrahydrofolate. 5-Methyltetrahydrofolate + NAD+ <=> 5,10-Methylenetetrahydrofolate + NADH + H+ (R07168, EC 1.5.1.54). Catalysed by methylenetetrahydrofolate reductase (NADH): BHE16_10085.
* Propanoyl-CoA => Propenoyl-CoA. Propanoyl-CoA + Oxygen <=> Propenoyl-CoA + Hydrogen peroxide (R12356, EC 1.3.3.6). Catalysed by acyl-CoA oxidase: BHE16_02950.
* 3-Oxopropanoate => Acetyl-CoA. 3-Oxopropanoate + CoA + NAD+ <=> Acetyl-CoA + CO2 + NADH + H+ (R00705, EC 1.2.1.18, 1.2.1.27). Catalysed by malonate-semialdehyde dehydrogenase (acetylating) / methylmalonate-semialdehyde dehydrogenase: BHE16_10310.
* 3-Oxopropanoate => Acetyl-CoA. 3-Oxopropanoate + CoA + NADP+ <=> Acetyl-CoA + CO2 + NADPH + H+ (R00706, EC 1.2.1.18). Catalysed by malonate-semialdehyde dehydrogenase (acetylating) / methylmalonate-semialdehyde dehydrogenase: BHE16_10310.
* L-Serine => O-Acetyl-L-serine. L-Serine + Acetyl-CoA <=> O-Acetyl-L-serine + CoA (R00586, EC 2.3.1.30). Catalysed by serine O-acetyltransferase: BHE16_01890, BHE16_08465.
* D-Ribose 5-phosphate <=> 5-Phospho-alpha-D-ribose 1-diphosphate. ATP + D-Ribose 5-phosphate <=> AMP + 5-Phospho-alpha-D-ribose 1-diphosphate (R01049, EC 2.7.6.1). Catalysed by ribose-phosphate pyrophosphokinase: BHE16_04985.
* Isocitrate => Glyoxylate. Isocitrate <=> Succinate + Glyoxylate (R00479, EC 4.1.3.1). Catalysed by isocitrate/methylisocitrate lyase: BHE16_06570.
* Pyruvate => Acetyl-CoA. Pyruvate + CoA + NAD+ <=> Acetyl-CoA + CO2 + NADH + H+ (R00209, EC 1.2.1.104). Catalysed by pyruvate dehydrogenase E1 component: BHE16_01870; dihydrolipoyl dehydrogenase: BHE16_00555; pyruvate dehydrogenase E2 component (dihydrolipoyllysine-residue acetyltransferase): BHE16_00550.
* Butanoyl-CoA => Crotonoyl-CoA. Butanoyl-CoA + FAD <=> FADH2 + Crotonoyl-CoA (R01175, EC 1.3.3.6). Catalysed by acyl-CoA oxidase: BHE16_02950.
* (S)-3-Hydroxybutanoyl-CoA <=> Acetoacetyl-CoA. (S)-3-Hydroxybutanoyl-CoA + NADP+ <=> Acetoacetyl-CoA + NADPH + H+ (R01976, EC 1.1.1.157). Catalysed by 3-hydroxybutyryl-CoA dehydrogenase: BHE16_05930.
* 2-Oxoglutarate => Succinyl-CoA. 2-Oxoglutarate + CoA + NAD+ <=> Succinyl-CoA + CO2 + NADH + H+ (R08549, EC 1.2.1.105). Catalysed by dihydrolipoyl dehydrogenase: BHE16_00555; multifunctional 2-oxoglutarate metabolism enzyme: kgd.
* alpha-D-Glucose 6-phosphate <=> beta-D-Fructose 6-phosphate (R02740, EC 5.3.1.9). Catalysed by glucose-6-phosphate isomerase: BHE16_03130.
* L-Serine => Ammonia + Pyruvate. L-Serine <=> Pyruvate + Ammonia (R00220, EC 4.3.1.17, 4.3.1.19). Catalysed by L-serine dehydratase: BHE16_10275; threonine dehydratase: BHE16_05225.
* D-Gluconic acid => 6-Phospho-D-gluconate. ATP + D-Gluconic acid <=> ADP + 6-Phospho-D-gluconate (R01737, EC 2.7.1.12). Catalysed by gluconokinase: BHE16_08040.
* Formaldehyde => Formate. Formaldehyde + NAD+ + H2O <=> Formate + NADH + H+ (R00604, EC 1.2.1.46). Catalysed by glutathione-independent formaldehyde dehydrogenase: BHE16_09315.

## Modules complete in this genome
* Serine biosynthesis, glycerate-3P => serine (M00020)
* Cysteine biosynthesis, serine => cysteine (M00021)
* Citrate cycle, first carbon oxidation, oxaloacetate => 2-oxoglutarate (M00010)
* Citrate cycle, second carbon oxidation, 2-oxoglutarate => oxaloacetate (M00011)
* Glycolysis, core module involving three-carbon compounds (M00002)
* Pentose phosphate pathway (Pentose phosphate cycle) (M00004)
* PRPP biosynthesis, ribose-5P => PRPP (M00005)
* Pentose phosphate pathway, oxidative phase, glucose-6P => ribulose-5P (M00006)
* Glycolysis (Embden-Meyerhof pathway), glucose => pyruvate (M00001)
* Pentose phosphate pathway, non-oxidative phase, fructose-6P => ribose-5P (M00007)
* Citrate cycle (TCA cycle, Krebs cycle) (M00009)
* Glycine cleavage system (M00621)
* Phosphate acetyltransferase-acetate kinase pathway, acetyl-CoA => acetate (M00579)
* Pyruvate oxidation, pyruvate => acetyl-CoA (M00307)
* Methylcitrate cycle (M00982)
